Cardiolipin Biosynthesis CL(20:4(5Z,8Z,11Z,14Z)/22:6(4Z,7Z,10Z,13Z,16Z,19Z)/20:2(11Z,14Z)/18:1(9Z)) (SMP0343845)

Organism: Mus musculus
Category: Metabolite Pathway / Metabolic

Reactions among these elements
1. Dihydroxyacetone phosphate + NADH => Glycerol 3-phosphate + NAD; catalysed by Glycerol-3-phosphate dehydrogenase [NAD(+)], cytoplasmic (Gpd1)
2. Arachidonyl-CoA + Glycerol 3-phosphate => Coenzyme A + LysoPA(20:4(5Z,8Z,11Z,14Z)/0:0); catalysed by Glycerol-3-phosphate acyltransferase (Gpam)
3. LysoPA(20:4(5Z,8Z,11Z,14Z)/0:0) + Docosahexaenoyl-CoA => PA(20:4(5Z,8Z,11Z,14Z)/22:6(4Z,7Z,10Z,13Z,16Z,19Z)) + Coenzyme A; catalysed by 1-Acyl-sn-glycerol-3-phosphate acyltransferase epsilon (Agpat5)
4. Cytidine triphosphate + PA(20:4(5Z,8Z,11Z,14Z)/22:6(4Z,7Z,10Z,13Z,16Z,19Z)) => Pyrophosphate + CDP-DG(20:4(5Z,8Z,11Z,14Z)/22:6(4Z,7Z,10Z,13Z,16Z,19Z)); catalysed by Phosphatidate cytidylyltransferase 2 (Cds2)
5. CDP-DG(20:4(5Z,8Z,11Z,14Z)/22:6(4Z,7Z,10Z,13Z,16Z,19Z)) + Glycerol 3-phosphate => PGP(20:4(5Z,8Z,11Z,14Z)/22:6(4Z,7Z,10Z,13Z,16Z,19Z)) + Cytidine monophosphate; catalysed by CDP-diacylglycerol--glycerol-3-phosphate 3-phosphatidyltransferase, mitochondrial (Pgs1)

Proteins
Glycerol-3-phosphate dehydrogenase [NAD(+)], cytoplasmic (Gpd1, P13707); Glycerol-3-phosphate dehydrogenase [NAD(+)], cytoplasmic (Gpd1, Q5DTS5); 1-Acyl-sn-glycerol-3-phosphate acyltransferase epsilon (Agpat5, Q9D1E8); 1-acyl-sn-glycerol-3-phosphate acyltransferase epsilon (Agpat5, Q8CGN6); Phosphatidate cytidylyltransferase 2 (Cds2, Q99L43); Phosphatidate cytidylyltransferase 2 (Cds2, Q6NSU1); CDP-diacylglycerol--glycerol-3-phosphate 3-phosphatidyltransferase, mitochondrial (Pgs1, Q8BHF7); CDP-diacylglycerol--glycerol-3-phosphate 3-phosphatidyltransferase, mitochondrial (Pgs1, Q8R4R7); Phosphatidylglycerophosphatase and protein-tyrosine phosphatase 1 (Ptpmt1, Q66GT5); Phosphatidylglycerophosphatase and protein-tyrosine phosphatase 1 (Ptpmt1, Q9D622); Glycerol-3-phosphate acyltransferase; Cardiolipin synthase

Genes in the diagram
Gpam, Crls1

Metabolites
Arachidonyl-CoA; CDP-DG(20:4(5Z,8Z,11Z,14Z)/22:6(4Z,7Z,10Z,13Z,16Z,19Z)); Coenzyme A; Cytidine monophosphate; Cytidine triphosphate; Dihydroxyacetone phosphate; Docosahexaenoyl-CoA; Glycerol 3-phosphate; Hydrogen Ion; LysoPA(20:4(5Z,8Z,11Z,14Z)/0:0); NAD; NADH; PA(20:4(5Z,8Z,11Z,14Z)/22:6(4Z,7Z,10Z,13Z,16Z,19Z)); PG(16:0/16:0); PGP(20:4(5Z,8Z,11Z,14Z)/22:6(4Z,7Z,10Z,13Z,16Z,19Z)); Phosphate; Pyrophosphate; Water

Description
Cardiolipin (CL) is an important component of the inner mitochondrial membrane where it constitutes about 20% of the total lipid composition. It is essential for the optimal function of numerous enzymes that are involved in mitochondrial energy metabolism (Wikipedia). Cardiolipin biosynthesis occurs mainly in the mitochondria, but there also exists an alternative synthesis route for CDP-diacylglycerol that takes place in the endoplasmic reticulum. This second route may supplement this pathway. All membrane-localized enzymes are coloured dark green in the image. First, dihydroxyacetone phosphate (or glycerone phosphate) from glycolysis is used by the cytosolic enzyme glycerol-3-phosphate dehydrogenase [NAD(+)] to synthesize sn-glycerol 3-phosphate. Second, the mitochondrial outer membrane enzyme glycerol-3-phosphate acyltransferase esterifies an acyl-group to the sn-1 position of sn-glycerol 3-phosphate to form 1-acyl-sn-glycerol 3-phosphate (lysophosphatidic acid or LPA). Third, the enzyme 1-acyl-sn-glycerol-3-phosphate acyltransferase converts LPA into phosphatidic acid (PA or 1,2-diacyl-sn-glycerol 3-phosphate) by esterifying an acyl-group to the sn-2 position of the glycerol backbone. PA is then transferred to the inner mitochondrial membrane to continue cardiolipin synthesis. Fourth, magnesium-dependent phosphatidate cytidylyltransferase catalyzes the conversion of PA into CDP-diacylglycerol. Fifth, CDP-diacylglycerol--glycerol-3-phosphate 3-phosphatidyltransferase synthesizes phosphatidylglycerophosphate (PGP). Sixth, phosphatidylglycerophosphatase and protein-tyrosine phosphatase dephosphorylates PGP to form phosphatidylglycerol (PG). Last, cardiolipin synthase catalyzes the synthesis of cardiolipin by transferring a phosphatidyl group from a second CDP-diacylglycerol to PG. It requires a divalent metal cation cofactor.

References
PMID 3027100, PMID 3755721, PMID 3015943, PMID 1721057, PMID 16682971, PMID 16141072